Drug metabolism - other enzymes in Burkholderia mallei (strain NCTC 10247)
Subsystem of Path2Models BMID000000140227, a genome-scale metabolic model of Burkholderia mallei (strain NCTC 10247). It holds 1 reaction and 1 gene.
The model assigns no subsystems; reactions are grouped by the KEGG pathway of their KEGG reaction, so a group may be only a fragment of its pathway. Arrows are two-way because the pipeline did not curate directions.

1. S-Adenosyl-L-methionine:thiopurine S-methyltransferase (MNXR7696_i), EC 2.1.1.67
   H(+) + 6-methylthiopurine + S-adenosyl-L-homocysteine <-> purine-6-thiol + S-adenosyl-L-methionine  (intracellular)
   Genes: MetaCyc_GH97_2394_MONOMER